Pathway: Folate biosynthesis - Acinetobacter baumannii SDF
KEGG pathway abm00790
Organism: Acinetobacter baumannii SDF (Prokaryotes > Bacteria > other Gammaproteobacteria > Acinetobacter)
The steps and any description are KEGG's general ones. This genome's genes are matched to them by orthology.
Class: Metabolism > Metabolism of cofactors and vitamins

[Tetrahydrofolate biosynthesis, GTP => THF (module M00126, complete in this genome)]
1) GTP => Formamidopyrimidine nucleoside triphosphate. GTP + H2O <=> Formamidopyrimidine nucleoside triphosphate (R00428, EC 3.5.4.16). Catalysed by GTP cyclohydrolase IA: folE (ABSDF1157).
2) Formamidopyrimidine nucleoside triphosphate => 2,5-Diaminopyrimidine nucleoside triphosphate. Formamidopyrimidine nucleoside triphosphate + H2O <=> 2,5-Diaminopyrimidine nucleoside triphosphate + Formate (R05046, EC 3.5.4.16). Catalysed by GTP cyclohydrolase IA: folE.
3) 2,5-Diaminopyrimidine nucleoside triphosphate <=> 2,5-Diamino-6-(5'-triphosphoryl-3',4'-trihydroxy-2'-oxopentyl)-amino-4-oxopyrimidine (R05048, EC 3.5.4.16). Catalysed by GTP cyclohydrolase IA: folE.
4) 2,5-Diamino-6-(5'-triphosphoryl-3',4'-trihydroxy-2'-oxopentyl)-amino-4-oxopyrimidine => 7,8-Dihydroneopterin 3'-triphosphate. 7,8-Dihydroneopterin 3'-triphosphate + H2O <=> 2,5-Diamino-6-(5'-triphosphoryl-3',4'-trihydroxy-2'-oxopentyl)-amino-4-oxopyrimidine (R04639, EC 3.5.4.16). Catalysed by GTP cyclohydrolase IA: folE.
5) 7,8-Dihydroneopterin 3'-triphosphate => Dihydroneopterin phosphate. Reaction R04638. No gene is listed for this step.
6) Dihydroneopterin phosphate => 7,8-Dihydroneopterin. Reaction R04621. No gene is listed for this step.
- Alternative to steps 5-6: 7,8-Dihydroneopterin 3'-triphosphate => 7,8-Dihydroneopterin. 7,8-Dihydroneopterin 3'-triphosphate + 3 H2O <=> 7,8-Dihydroneopterin + 3 Orthophosphate (R04620, EC 3.1.3.1). Catalysed by alkaline phosphatase D: ABSDF0801.
7) 7,8-Dihydroneopterin => 6-(Hydroxymethyl)-7,8-dihydropterin. 7,8-Dihydroneopterin <=> Glycolaldehyde + 6-(Hydroxymethyl)-7,8-dihydropterin (R03504, EC 4.1.2.25). Catalysed by 7,8-dihydroneopterin aldolase/epimerase/oxygenase: folB (ABSDF1595).
8) 6-(Hydroxymethyl)-7,8-dihydropterin => 6-Hydroxymethyl-7,8-dihydropterin diphosphate. ATP + 6-(Hydroxymethyl)-7,8-dihydropterin <=> AMP + 6-Hydroxymethyl-7,8-dihydropterin diphosphate (R03503, EC 2.7.6.3). Catalysed by 2-amino-4-hydroxy-6-hydroxymethyldihydropteridine diphosphokinase: folK (ABSDF2934), ABSDF1596.
9) From the product of step 7: 6-(Hydroxymethyl)-7,8-dihydropterin => Dihydropteroate. 6-(Hydroxymethyl)-7,8-dihydropterin + 4-Aminobenzoate <=> Dihydropteroate + H2O (R03066, EC 2.5.1.15). Catalysed by dihydropteroate synthase: folP (ABSDF0797).
10) From the product of step 8: 6-Hydroxymethyl-7,8-dihydropterin diphosphate => Dihydropteroate. 6-Hydroxymethyl-7,8-dihydropterin diphosphate + 4-Aminobenzoate <=> Diphosphate + Dihydropteroate (R03067, EC 2.5.1.15). Catalysed by dihydropteroate synthase: folP.
11) Dihydropteroate => Dihydrofolate. ATP + Dihydropteroate + L-Glutamate <=> ADP + Orthophosphate + Dihydrofolate (R02237, EC 6.3.2.12, 6.3.2.17). Catalysed by dihydrofolate synthase / folylpolyglutamate synthase: folC (ABSDF0575).
12) Dihydrofolate <=> Tetrahydrofolate. Tetrahydrofolate + NAD+ <=> Dihydrofolate + NADH + H+ (R00936, EC 1.5.1.3). Catalysed by dihydrofolate reductase: folA (ABSDF3053). Alternatively: Tetrahydrofolate + NADP+ <=> Dihydrofolate + NADPH + H+ (R00939, EC 1.5.1.3). Catalysed by dihydrofolate reductase: folA.

[PreQ1 biosynthesis, GTP => 7-Aminomethyl-7-deazaguanine (module M00988, complete in this genome)]
1) GTP => Formamidopyrimidine nucleoside triphosphate. Reaction R00428 (folE), as in step 1 of module M00126.
2) Formamidopyrimidine nucleoside triphosphate => 2,5-Diaminopyrimidine nucleoside triphosphate. Reaction R05046 (folE), as in step 2 of module M00126.
3) 2,5-Diaminopyrimidine nucleoside triphosphate => 2,5-Diamino-6-(5'-triphosphoryl-3',4'-trihydroxy-2'-oxopentyl)-amino-4-oxopyrimidine. Reaction R05048 (folE), as in step 3 of module M00126.
4) 2,5-Diamino-6-(5'-triphosphoryl-3',4'-trihydroxy-2'-oxopentyl)-amino-4-oxopyrimidine => 7,8-Dihydroneopterin 3'-triphosphate. Reaction R04639 (folE), as in step 4 of module M00126.
5) 7,8-Dihydroneopterin 3'-triphosphate => 6-Carboxy-5,6,7,8-tetrahydropterin. 7,8-Dihydroneopterin 3'-triphosphate + H2O <=> 6-Carboxy-5,6,7,8-tetrahydropterin + Acetaldehyde + Triphosphate (R09959, EC 4.1.2.50). Catalysed by 6-pyruvoyltetrahydropterin/6-carboxytetrahydropterin synthase: ABSDF1733.
6) 6-Carboxy-5,6,7,8-tetrahydropterin => 7-Carboxy-7-carbaguanine. 6-Carboxy-5,6,7,8-tetrahydropterin <=> 7-Carboxy-7-carbaguanine + Ammonia (R10002, EC 4.3.99.3). Catalysed by 7-carboxy-7-deazaguanine synthase: ABSDF0932.
7) 7-Carboxy-7-carbaguanine => 7-Cyano-7-carbaguanine. 2 ATP + Ammonia + 7-Carboxy-7-carbaguanine <=> 2 AMP + 2 Diphosphate + 7-Cyano-7-carbaguanine (R09978, EC 6.3.4.20). Catalysed by 7-cyano-7-deazaguanine synthase: conserved hypothetical protein (ABSDF0931).
8) 7-Cyano-7-carbaguanine => 7-Aminomethyl-7-carbaguanine. 7-Aminomethyl-7-carbaguanine + 2 NADP+ <=> 7-Cyano-7-carbaguanine + 2 NADPH + 2 H+ (R07605, EC 1.7.1.13). Catalysed by 7-cyano-7-deazaguanine reductase: ABSDF1213.

[Further reactions]
- GTP => 2,5-Diamino-6-(5-phospho-D-ribosylamino)pyrimidin-4(3H)-one. GTP + 4 H2O <=> Formate + 2,5-Diamino-6-(5-phospho-D-ribosylamino)pyrimidin-4(3H)-one + 2 Orthophosphate (R00425, EC 3.5.4.25). Catalysed by GTP cyclohydrolase II: ribA (ABSDF0388); 3,4-dihydroxy 2-butanone 4-phosphate synthase / GTP cyclohydrolase II: ribB_A (ABSDF3573).
- 7,8-Dihydroneopterin 3'-triphosphate => 6-Pyruvoyltetrahydropterin. 7,8-Dihydroneopterin 3'-triphosphate <=> 6-Pyruvoyltetrahydropterin + Triphosphate (R04286, EC 4.2.3.12). Catalysed by 6-pyruvoyltetrahydropterin/6-carboxytetrahydropterin synthase: ABSDF1733.
- Adenylated molybdopterin => Molybdoenzyme molybdenum cofactor. Adenylated molybdopterin + Molybdate <=> Molybdoenzyme molybdenum cofactor + AMP + H2O (R09735, EC 2.10.1.1). Catalysed by molybdopterin molybdotransferase: moeA (ABSDF1656).
- 7,8-Dihydroneopterin => 7,8-Dihydroxanthopterin. 7,8-Dihydroneopterin + Oxygen <=> 7,8-Dihydroxanthopterin + Formate + Glycolaldehyde (R11037, EC 1.13.11.81). Catalysed by 7,8-dihydroneopterin aldolase/epimerase/oxygenase: folB.
- 7,8-Dihydroneopterin <=> 7,8-Dihydromonapterin (R11073, EC 5.1.99.8). Catalysed by 7,8-dihydroneopterin aldolase/epimerase/oxygenase: folB.
- Dihydrofolate <=> Folate. Dihydrofolate + NAD+ <=> Folate + NADH + H+ (R02235, EC 1.5.1.3). Catalysed by dihydrofolate reductase: folA.
- Folate => Tetrahydrofolate. Tetrahydrofolate + 2 NAD+ <=> Folate + 2 NADH + 2 H+ (R00937, EC 1.5.1.3). Catalysed by dihydrofolate reductase: folA.
- Tetrahydrofolate <=> THF-L-glutamate. ATP + Tetrahydrofolate + L-Glutamate <=> ADP + Orthophosphate + THF-L-glutamate (R00942, EC 6.3.2.17). Catalysed by dihydrofolate synthase / folylpolyglutamate synthase: folC.
- Folate => Tetrahydrofolate. Tetrahydrofolate + 2 NADP+ <=> Folate + 2 NADPH + 2 H+ (R00940, EC 1.5.1.3). Catalysed by dihydrofolate reductase: folA.
- Dihydrofolate <=> Folate. Dihydrofolate + NADP+ <=> Folate + NADPH + H+ (R02236, EC 1.5.1.3). Catalysed by dihydrofolate reductase: folA.
- 7,8-Dihydrobiopterin => Tetrahydrobiopterin. Tetrahydrobiopterin + NADP+ <=> 7,8-Dihydrobiopterin + NADPH + H+ (R11765, EC 1.5.1.3). Catalysed by dihydrofolate reductase: folA.
- Molybdoenzyme molybdenum cofactor => Guanylyl molybdenum cofactor. Molybdoenzyme molybdenum cofactor + GTP <=> Guanylyl molybdenum cofactor + Diphosphate (R11581, EC 2.7.7.77). Catalysed by molybdenum cofactor guanylyltransferase: mobA (ABSDF1525).
- Chorismate => 4-Amino-4-deoxychorismate. Chorismate + L-Glutamine <=> 4-Amino-4-deoxychorismate + L-Glutamate (R01716, EC 2.6.1.85). Catalysed by para-aminobenzoate synthetase component I: pabB (ABSDF2837).
- 4-Amino-4-deoxychorismate => 4-Aminobenzoate. 4-Amino-4-deoxychorismate <=> 4-Aminobenzoate + Pyruvate (R05553, EC 4.1.3.38). Catalysed by 4-amino-4-deoxychorismate lyase: pabC (ABSDF0941).
- THF-polyglutamate <=> THF-polyglutamate. ATP + THF-polyglutamate(n) + L-Glutamate <=> ADP + Orthophosphate + THF-polyglutamate(n+1) (R04241, EC 6.3.2.17). Catalysed by dihydrofolate synthase / folylpolyglutamate synthase: folC.

[Modules complete in this genome]
- Tetrahydrofolate biosynthesis, GTP => THF (M00126)
- PreQ1 biosynthesis, GTP => 7-Aminomethyl-7-deazaguanine (M00988)
